Lactobacillus plantarum strain 8 PA 3 (Tjmoutinho/Lactobacillus): Porphyrin and chlorophyll metabolism
Organism: Lactiplantibacillus plantarum
18 reactions and 5 genes.
The model file names no subsystems; reactions are grouped by the subsystem or pathway that their identifiers have in BiGG, VMH, KEGG or MetaCyc, so a group may be only a fragment of its pathway.

reaction | equation | compartment | EC | gene rule | PMID
rxn04052_c: precorrin-8X methylmutase | 2 H+ + Cobalt-precorrin 8 <=> Cobyrinate | cytosol | 5.4.1.2, 5.4.99.60 | 1590_._545_._peg_._1246 | -
rxn03512_c: Precorrin 8X 11,12-methylmutase | 3 H+ + Precorrin 8 <=> Hydrogenobyrinate | cytosol | 5.4.1.2, 5.4.99.61 | 1590_._545_._peg_._1246 | -
rxn06887_c: rxn06887 | 2 H2O + 2 ATP + 2 L-Glutamine + Hydrogenobyrinate <=> 2 ADP + 2 Phosphate + 2 L-Glutamate + 2 H+ + Hydrogenobyrinate diamide | cytosol | 6.3.5.9 | 1590_._545_._peg_._3012 | -
rxn06937_c: L-Glutamate:tRNA(Glu) ligase (AMP-forming) | ATP + L-Glutamate + tRNA-Glu => PPi + AMP + H+ + L-Glutamyl-tRNA-Glu | cytosol | 6.1.1.17, 6.1.1.24 | 1590_._545_._peg_._548 | -
rxn00224_c: protoheme ferro-lyase (protoporphyrin-forming) | Protoporphyrin + Fe2+ <=> Heme + 2 H+ | cytosol | 4.99.1.1 | 1590_._545_._peg_._3045 | -
rxn02897_c: Nicotinate-nucleotide:dimethylbenzimidazole phospho-D-ribosyltransferase | Nicotinate ribonucleotide + Dimethylbenzimidazole => H+ + Niacin + alpha-Ribazole 5'-phosphate | cytosol | 2.4.2.21 | - | -
rxn03150_c: alpha-ribazole 5-phosphate phosphatase | H2O + alpha-Ribazole 5'-phosphate => Phosphate + alpha-Ribazole | cytosol | 3.1.3.73 | - | -
rxn03538_c: Adenosylcobalamin 5'-phosphate synthase | alpha-Ribazole + Adenosylcobinamide-GDP => H+ + GMP + Calomide | cytosol | 2.7.8.26 | - | -
rxn05029_c: ATP:cobinamide Cobeta-adenosyltransferase | ATP + H+ + Cobinamide => Triphosphate + Adenosyl cobinamide | cytosol | 2.5.1.17 | - | -
rxn03536_c: Adenosyl cobinamide kinase | ATP + Adenosyl cobinamide <=> ADP + H+ + Adenosyl cobinamide phosphate | cytosol | 2.7.1.156 | 1590_._545_._peg_._2596 | -
rxn04413_c: rxn04413 | GTP + Adenosyl cobinamide <=> GDP + H+ + Adenosyl cobinamide phosphate | cytosol | 2.7.1.156 | 1590_._545_._peg_._2596 | -
rxn03537_c: Adenosyl cobinamide phosphate guanyltransferase | GTP + Adenosyl cobinamide phosphate => PPi + H+ + Adenosylcobinamide-GDP | cytosol | 2.7.7.62 | - | -
rxn02304_c: Protoporphyrinogen-IX:oxygen oxidoreductase | 6 H2O + 2 Protoporphyrin => 3 O2 + 2 ProtoporphyrinogenIX | cytosol | 1.3.3.4 | - | -
rxn02303_c: Coproporphyrinogen:oxygen oxidoreductase(decarboxylating) | 2 H2O + 2 CO2 + ProtoporphyrinogenIX => O2 + 2 H+ + CoproporphyrinogenIII | cytosol | 1.3.3.3 | - | -
rxn02288_c: Uroporphyrinogen-III carboxy-lyase | 4 CO2 + CoproporphyrinogenIII => 4 H+ + UroporphyrinogenIII | cytosol | 4.1.1.37 | - | -
rxn02287_c: S-Adenosyl-L-methionine:uroporphyrin-III C-methyltransferase | 2 S-Adenosyl-L-methionine + UroporphyrinogenIII => 2 S-Adenosyl-homocysteine + H+ + Precorrin 2 | cytosol | 2.1.1.107 | - | -
rxn02774_c: S-Adenosyl-L-methionine:uroporphyrin-III C-methyltransferase | NAD + Precorrin 2 => NADH + 2 H+ + Sirohydrochlorin | cytosol | 1.3.1.76 | - | -
rxn02056_c: S-Adenosyl-L-methionine:uroporphyrin-III C-methyltransferase | Sirohydrochlorin + Fe2+ => 2 H+ + Siroheme | cytosol | 4.99.1.4 | - | -

Genes: 1590_._545_._peg_._3012, 1590_._545_._peg_._548, 1590_._545_._peg_._2596, 1590_._545_._peg_._1246, 1590_._545_._peg_._3045